Isoquinoline alkaloid biosynthesis in Turneriella parva (strain ATCC BAA-1111 / DSM 21527 / NCTC 11395 / H)
Subsystem of Path2Models BMID000000142163, a genome-scale metabolic model of Turneriella parva (strain ATCC BAA-1111 / DSM 21527 / NCTC 11395 / H). It holds 3 reactions and 3 genes.
The model assigns no subsystems; reactions are grouped by the KEGG pathway of their KEGG reaction, so a group may be only a fragment of its pathway. Arrows are two-way because the pipeline did not curate directions.

reaction | equation | compartment | EC | gene rule | PMID
4-(2-Aminoethyl)-1,2-benzenediol:oxygen oxidoreductase(deaminating)(flavin-containing) | H2O + dopamine + dioxygen <=> 3,4-dihydroxyphenylacetaldehyde + NH4(+) + hydrogen peroxide | intracellular | 1.4.3.21, 1.4.3.4, 1.4.3.6, 1.4.9.2 | Turpa_0858 | -
L-Tyrosine:oxygen oxidoreductase (deaminating) | H(+) + H2O + dioxygen + L-tyrosine zwitterion <=> H(+) + NH4(+) + 3-(4-hydroxyphenyl)pyruvate + hydrogen peroxide | intracellular | 1.4.3.2 | Turpa_0113 or Turpa_3993 | -
L-tyrosine:2-oxoglutarate aminotransferase | 2-oxoglutarate + L-tyrosine zwitterion <=> 3-(4-hydroxyphenyl)pyruvate + L-glutamate | intracellular | 2.6.1.1, 2.6.1.5, 2.6.1.57, 2.6.1.9 | Turpa_0113 or Turpa_3993 | -

Genes: Turpa_0858, Turpa_0113, Turpa_3993